Cardiolipin Biosynthesis CL(14:0/14:0/14:0/i-19:0) (SMP0626138)

Organism: Rattus norvegicus
Category: Metabolite Pathway / Metabolic
Propagated by homology from SMP0198802

Summary
Cardiolipin (CL) is an important component of the inner mitochondrial membrane where it constitutes about 20% of the total lipid composition. It is essential for the optimal function of numerous enzymes that are involved in mitochondrial energy metabolism (Wikipedia). Cardiolipin biosynthesis occurs mainly in the mitochondria, but there also exists an alternative synthesis route for CDP-diacylglycerol that takes place in the endoplasmic reticulum. This second route may supplement this pathway. All membrane-localized enzymes are coloured dark green in the image. First, dihydroxyacetone phosphate (or glycerone phosphate) from glycolysis is used by the cytosolic enzyme glycerol-3-phosphate dehydrogenase [NAD(+)] to synthesize sn-glycerol 3-phosphate. Second, the mitochondrial outer membrane enzyme glycerol-3-phosphate acyltransferase esterifies an acyl-group to the sn-1 position of sn-glycerol 3-phosphate to form 1-acyl-sn-glycerol 3-phosphate (lysophosphatidic acid or LPA). Third, the enzyme 1-acyl-sn-glycerol-3-phosphate acyltransferase converts LPA into phosphatidic acid (PA or 1,2-diacyl-sn-glycerol 3-phosphate) by esterifying an acyl-group to the sn-2 position of the glycerol backbone. PA is then transferred to the inner mitochondrial membrane to continue cardiolipin synthesis. Fourth, magnesium-dependent phosphatidate cytidylyltransferase catalyzes the conversion of PA into CDP-diacylglycerol. Fifth, CDP-diacylglycerol--glycerol-3-phosphate 3-phosphatidyltransferase synthesizes phosphatidylglycerophosphate (PGP). Sixth, phosphatidylglycerophosphatase and protein-tyrosine phosphatase dephosphorylates PGP to form phosphatidylglycerol (PG). Last, cardiolipin synthase catalyzes the synthesis of cardiolipin by transferring a phosphatidyl group from a second CDP-diacylglycerol to PG. It requires a divalent metal cation cofactor.

References
PMID 15057822, PMID 22673903, PMID 15489334, PMID 15632090